# Carbon metabolism - Erythrobacter mangrovi
KEGG pathway emv01200
Organism: Erythrobacter mangrovi (Prokaryotes > Bacteria > Alphaproteobacteria > Erythrobacter)
The steps and any description are KEGG's general ones. This genome's genes are matched to them by orthology.
Only part of this genome's gene assignments is listed here.
Class: Pathway map

Carbon metabolism is the most basic aspect of life. This map presents an overall view of central carbon metabolism, where the number of carbons is shown for each compound denoted by a circle, excluding a cofactor (CoA, CoM, THF, or THMPT) that is replaced by an asterisk. The map contains carbon utilization pathways of glycolysis (map00010), pentose phosphate pathway (map00030), and citrate cycle (map00020), and six known carbon fixation pathways (map00710 and map00720) as well as some pathways of methane metabolism (map00680). The six carbon fixation pathways are: (1) reductive pentose phosphate cycle (Calvin cycle) in plants and cyanobacteria that perform oxygenic photosynthesis, (2) reductive citrate cycle in photosynthetic green sulfur bacteria and some chemolithoautotrophs, (3) 3-hydroxypropionate bi-cycle in photosynthetic green nonsulfur bacteria, two variants of 4-hydroxybutyrate pathways in Crenarchaeota called (4) hydroxypropionate-hydroxybutyrate cycle and (5) dicarboxylate-hydroxybutyrate cycle, and (6) reductive acetyl-CoA pathway in methanogenic bacteria.

Citrate cycle (TCA cycle, Krebs cycle) (module M00009, complete in this genome):
1. Acetyl-CoA + Oxaloacetate <=> Citrate. Citrate + CoA <=> Acetyl-CoA + H2O + Oxaloacetate (R00351, EC 2.3.3.1). Catalysed by citrate synthase: HQR01_04655, HQR01_04660, HQR01_09885.
2. Citrate => Isocitrate. Citrate <=> cis-Aconitate + H2O (R01325, EC 4.2.1.3). Catalysed by aconitate hydratase A / 2-methylisocitrate dehydratase: acnA (HQR01_03795). Then: Isocitrate <=> cis-Aconitate + H2O (R01900, EC 4.2.1.3). Catalysed by aconitate hydratase A / 2-methylisocitrate dehydratase: acnA. Alternatively: Citrate <=> Isocitrate (R01324, EC 4.2.1.3). Catalysed by aconitate hydratase A / 2-methylisocitrate dehydratase: acnA.
3. Isocitrate => 2-Oxoglutarate. Isocitrate + NADP+ <=> Oxalosuccinate + NADPH + H+ (R01899, EC 1.1.1.42). Catalysed by isocitrate dehydrogenase: HQR01_11050. Then: Oxalosuccinate <=> 2-Oxoglutarate + CO2 (R00268, EC 1.1.1.42). Catalysed by isocitrate dehydrogenase: HQR01_11050. Alternatively: Isocitrate + NADP+ <=> 2-Oxoglutarate + CO2 + NADPH + H+ (R00267, EC 1.1.1.42). Catalysed by isocitrate dehydrogenase: HQR01_11050.
4. 2-Oxoglutarate + Enzyme N6-(lipoyl)lysine => [Dihydrolipoyllysine-residue succinyltransferase] S-succinyldihydrolipoyllysine. 2-Oxoglutarate + Thiamin diphosphate <=> 3-Carboxy-1-hydroxypropyl-ThPP + CO2 (R00621, EC 1.2.4.2). Catalysed by 2-oxoglutarate dehydrogenase E1 component: HQR01_11350. Then: 3-Carboxy-1-hydroxypropyl-ThPP + Enzyme N6-(lipoyl)lysine <=> [Dihydrolipoyllysine-residue succinyltransferase] S-succinyldihydrolipoyllysine + Thiamin diphosphate (R03316, EC 1.2.4.2). Catalysed by 2-oxoglutarate dehydrogenase E1 component: HQR01_11350. Alternatively: 2-Oxoglutarate + Enzyme N6-(lipoyl)lysine <=> [Dihydrolipoyllysine-residue succinyltransferase] S-succinyldihydrolipoyllysine + CO2 (R01700, EC 1.2.4.2). Catalysed by 2-oxoglutarate dehydrogenase E1 component: HQR01_11350.
5. [Dihydrolipoyllysine-residue succinyltransferase] S-succinyldihydrolipoyllysine => Succinyl-CoA + Enzyme N6-(dihydrolipoyl)lysine. Succinyl-CoA + Enzyme N6-(dihydrolipoyl)lysine <=> CoA + [Dihydrolipoyllysine-residue succinyltransferase] S-succinyldihydrolipoyllysine (R02570, EC 2.3.1.61). Catalysed by 2-oxoglutarate dehydrogenase E2 component (dihydrolipoamide succinyltransferase): odhB (HQR01_11355).
6. Enzyme N6-(dihydrolipoyl)lysine => Enzyme N6-(lipoyl)lysine. Enzyme N6-(dihydrolipoyl)lysine + NAD+ <=> Enzyme N6-(lipoyl)lysine + NADH + H+ (R07618, EC 1.8.1.4). Catalysed by dihydrolipoyl dehydrogenase: lpdA (HQR01_09545), lpdA (HQR01_11360).
* Alternative to steps 4-5: 2-Oxoglutarate <=> Succinyl-CoA. 2 Reduced ferredoxin + Succinyl-CoA + CO2 + 2 H+ <=> 2 Oxidized ferredoxin + 2-Oxoglutarate + CoA (R01197, EC 1.2.7.11, 1.2.7.3). Catalysed by 2-oxoglutarate/2-oxoacid ferredoxin oxidoreductase subunit alpha: HQR01_10315; 2-oxoglutarate/2-oxoacid ferredoxin oxidoreductase subunit beta: HQR01_10310.
7. Succinyl-CoA <=> Succinate. ATP + Succinate + CoA <=> ADP + Orthophosphate + Succinyl-CoA (R00405, EC 6.2.1.5). Catalysed by succinyl-CoA synthetase alpha subunit: sucD (HQR01_11345); succinyl-CoA synthetase beta subunit: sucC (HQR01_06045).
8. Succinate <=> Fumarate. Quinone + Succinate <=> Hydroquinone + Fumarate (R02164, EC 1.3.5.1). Catalysed by succinate dehydrogenase flavoprotein subunit: HQR01_10420; succinate dehydrogenase iron-sulfur subunit: HQR01_10105; succinate dehydrogenase cytochrome b subunit: sdhC (HQR01_10430); succinate dehydrogenase membrane anchor subunit: sdhD (HQR01_10425).
9. Fumarate <=> (S)-Malate. (S)-Malate <=> Fumarate + H2O (R01082, EC 4.2.1.2). Catalysed by fumarate hydratase, class I: HQR01_05595; fumarate hydratase, class II: fumC (HQR01_13610).
10. (S)-Malate <=> Oxaloacetate. (S)-Malate + NAD+ <=> Oxaloacetate + NADH + H+ (R00342, EC 1.1.1.37). Catalysed by malate dehydrogenase: mdh (HQR01_11340).

Glycolysis, core module involving three-carbon compounds (module M00002, complete in this genome):
1. Glycerone phosphate <=> D-Glyceraldehyde 3-phosphate. D-Glyceraldehyde 3-phosphate <=> Glycerone phosphate (R01015, EC 5.3.1.1). Catalysed by triosephosphate isomerase (TIM): HQR01_09830.
2. D-Glyceraldehyde 3-phosphate <=> 3-Phospho-D-glyceroyl phosphate. D-Glyceraldehyde 3-phosphate + Orthophosphate + NAD+ <=> 3-Phospho-D-glyceroyl phosphate + NADH + H+ (R01061, EC 1.2.1.12). Catalysed by glyceraldehyde 3-phosphate dehydrogenase (phosphorylating): gap (HQR01_08610).
3. 3-Phospho-D-glyceroyl phosphate <=> 3-Phospho-D-glycerate. ATP + 3-Phospho-D-glycerate <=> ADP + 3-Phospho-D-glyceroyl phosphate (R01512, EC 2.7.2.3). Catalysed by phosphoglycerate kinase: HQR01_08615.
4. 3-Phospho-D-glycerate <=> 2-Phospho-D-glycerate. 2-Phospho-D-glycerate <=> 3-Phospho-D-glycerate (R01518, EC 5.4.2.11). Catalysed by 2,3-bisphosphoglycerate-dependent phosphoglycerate mutase: gpmA (HQR01_06075).
5. 2-Phospho-D-glycerate <=> Phosphoenolpyruvate. 2-Phospho-D-glycerate <=> Phosphoenolpyruvate + H2O (R00658, EC 4.2.1.11). Catalysed by enolase 1/2/3: eno (HQR01_09130).
6. Phosphoenolpyruvate => Pyruvate. ATP + Pyruvate <=> ADP + Phosphoenolpyruvate (R00200, EC 2.7.1.40). Catalysed by pyruvate kinase: pyk (HQR01_13220).

Pentose phosphate pathway, non-oxidative phase, fructose-6P => ribose-5P (module M00007, complete in this genome):
1. D-Fructose 6-phosphate + D-Glyceraldehyde 3-phosphate <=> D-Erythrose 4-phosphate + D-Xylulose 5-phosphate (R01067, EC 2.2.1.1). Catalysed by transketolase: tkt (HQR01_08605).
2. D-Erythrose 4-phosphate + D-Fructose 6-phosphate <=> Sedoheptulose 7-phosphate + D-Glyceraldehyde 3-phosphate. Sedoheptulose 7-phosphate + D-Glyceraldehyde 3-phosphate <=> D-Erythrose 4-phosphate + D-Fructose 6-phosphate (R08575, EC 2.2.1.2). Catalysed by transaldolase: fsa (HQR01_02365).
3. Sedoheptulose 7-phosphate + D-Glyceraldehyde 3-phosphate <=> D-Ribose 5-phosphate + D-Xylulose 5-phosphate (R01641, EC 2.2.1.1). Catalysed by transketolase: tkt.
4. D-Xylulose 5-phosphate <=> D-Ribulose 5-phosphate. D-Ribulose 5-phosphate <=> D-Xylulose 5-phosphate (R01529, EC 5.1.3.1). Catalysed by ribulose-phosphate 3-epimerase: HQR01_05275.
5. D-Ribulose 5-phosphate <=> D-Ribose 5-phosphate. D-Ribose 5-phosphate <=> D-Ribulose 5-phosphate (R01056, EC 5.3.1.6). Catalysed by ribose 5-phosphate isomerase B: rpiB (HQR01_09055).

Glyoxylate cycle (module M00012, complete in this genome):
1. Acetyl-CoA + Oxaloacetate <=> Citrate. Reaction R00351 (HQR01_04655, HQR01_04660, HQR01_09885), as in step 1 of module M00009.
2. Citrate => cis-Aconitate. Reaction R01325 (acnA), as in step 2 of module M00009.
3. cis-Aconitate => Isocitrate. Reaction R01900 (acnA), as in step 2 of module M00009.
4. Isocitrate => Glyoxylate. Isocitrate <=> Succinate + Glyoxylate (R00479, EC 4.1.3.1). Catalysed by isocitrate/methylisocitrate lyase: HQR01_08685.
5. Acetyl-CoA + Glyoxylate <=> (S)-Malate. (S)-Malate + CoA <=> Acetyl-CoA + H2O + Glyoxylate (R00472, EC 2.3.3.9). Catalysed by malate synthase: HQR01_02555.
6. (S)-Malate <=> Oxaloacetate. Reaction R00342 (mdh), as in step 10 of module M00009.

Entner-Doudoroff pathway, glucose-6P => glyceraldehyde-3P + pyruvate (module M00008, complete in this genome):
1. beta-D-Glucose 6-phosphate => D-Glucono-1,5-lactone 6-phosphate. beta-D-Glucose 6-phosphate + NADP+ <=> D-Glucono-1,5-lactone 6-phosphate + NADPH + H+ (R02736, EC 1.1.1.363, 1.1.1.49). Catalysed by glucose-6-phosphate 1-dehydrogenase: zwf (HQR01_12085).
2. D-Glucono-1,5-lactone 6-phosphate => 6-Phospho-D-gluconate. D-Glucono-1,5-lactone 6-phosphate + H2O <=> 6-Phospho-D-gluconate (R02035, EC 3.1.1.31). Catalysed by 6-phosphogluconolactonase: HQR01_12425.
3. 6-Phospho-D-gluconate => 2-Dehydro-3-deoxy-6-phospho-D-gluconate. 6-Phospho-D-gluconate <=> 2-Dehydro-3-deoxy-6-phospho-D-gluconate + H2O (R02036, EC 4.2.1.12). Catalysed by phosphogluconate dehydratase: HQR01_12090.
4. 2-Dehydro-3-deoxy-6-phospho-D-gluconate <=> D-Glyceraldehyde 3-phosphate + Pyruvate (R05605, EC 4.1.2.14). Catalysed by 2-dehydro-3-deoxyphosphogluconate aldolase / (4S)-4-hydroxy-2-oxoglutarate aldolase: eda (HQR01_12100).

Glycine cleavage system (module M00621, complete in this genome):
1. Glycine + Lipoylprotein <=> [Protein]-S8-aminomethyldihydrolipoyllysine + CO2 (R03425, EC 1.4.4.2). Catalysed by glycine cleavage system P protein (glycine dehydrogenase) subunit 1: gcvPA (HQR01_12685); glycine cleavage system P protein (glycine dehydrogenase) subunit 2: gcvPB (HQR01_12680).
2. [Protein]-S8-aminomethyldihydrolipoyllysine + Tetrahydrofolate <=> Dihydrolipoylprotein + 5,10-Methylenetetrahydrofolate + Ammonia (R04125, EC 2.1.2.10). Catalysed by glycine cleavage system T protein (aminomethyltransferase): gcvT (HQR01_12695).
3. Dihydrolipoylprotein => Lipoylprotein. Dihydrolipoylprotein + NAD+ <=> Lipoylprotein + NADH + H+ (R03815, EC 1.8.1.4). Catalysed by dihydrolipoyl dehydrogenase: lpdA.
4. From the substrate of step 2: Glycine + Tetrahydrofolate => Ammonia + 5,10-Methylenetetrahydrofolate. Glycine + Tetrahydrofolate + NAD+ <=> 5,10-Methylenetetrahydrofolate + Ammonia + CO2 + NADH + H+ (R01221, EC 1.4.1.27). Catalysed by glycine cleavage system P protein (glycine dehydrogenase) subunit 1: gcvPA; glycine cleavage system P protein (glycine dehydrogenase) subunit 2: gcvPB; dihydrolipoyl dehydrogenase: lpdA; glycine cleavage system T protein (aminomethyltransferase): gcvT; glycine cleavage system H protein: gcvH (HQR01_12690).

Serine biosynthesis, glycerate-3P => serine (module M00020, complete in this genome):
1. 3-Phospho-D-glycerate => 3-Phosphonooxypyruvate. 3-Phospho-D-glycerate + NAD+ <=> 3-Phosphonooxypyruvate + NADH + H+ (R01513, EC 1.1.1.95). Catalysed by D-3-phosphoglycerate dehydrogenase / 2-oxoglutarate reductase: HQR01_01190.
2. 3-Phosphonooxypyruvate => O-Phospho-L-serine. O-Phospho-L-serine + 2-Oxoglutarate <=> 3-Phosphonooxypyruvate + L-Glutamate (R04173, EC 2.6.1.52). Catalysed by phosphoserine aminotransferase: HQR01_01195.
3. O-Phospho-L-serine => L-Serine. O-Phospho-L-serine + H2O <=> L-Serine + Orthophosphate (R00582, EC 3.1.3.3). Catalysed by phosphoserine phosphatase: serB (HQR01_08910).

Cysteine biosynthesis, serine => cysteine (module M00021, complete in this genome):
1. L-Serine => O-Acetyl-L-serine. L-Serine + Acetyl-CoA <=> O-Acetyl-L-serine + CoA (R00586, EC 2.3.1.30). Catalysed by serine O-acetyltransferase: HQR01_02475.
2. O-Acetyl-L-serine + Hydrogen sulfide => L-Cysteine. O-Acetyl-L-serine + Hydrogen sulfide <=> L-Cysteine + Acetate (R00897, EC 2.5.1.47). Catalysed by cysteine synthase: HQR01_01465, cysK (HQR01_09315), HQR01_13040, cysK (HQR01_13665).

CAM (Crassulacean acid metabolism), light (module M00169, complete in this genome):
1. (S)-Malate <=> Pyruvate + CO2. (S)-Malate + NADP+ <=> Pyruvate + CO2 + NADPH + H+ (R00216, EC 1.1.1.40). Catalysed by malate dehydrogenase (oxaloacetate-decarboxylating)(NADP+): HQR01_06640.
2. Pyruvate => Phosphoenolpyruvate. ATP + Pyruvate + Orthophosphate <=> AMP + Phosphoenolpyruvate + Diphosphate (R00206, EC 2.7.9.1). Catalysed by pyruvate, orthophosphate dikinase: HQR01_09275.

Reductive pentose phosphate cycle (Calvin cycle) (module M00165, partly present):
1. CO2 + D-Ribulose 1,5-bisphosphate => 3-Phospho-D-glycerate. Reaction R00024.
2. 3-Phospho-D-glycerate <=> 3-Phospho-D-glyceroyl phosphate. Reaction R01512 (HQR01_08615), as in step 3 of module M00002.
3. 3-Phospho-D-glyceroyl phosphate <=> D-Glyceraldehyde 3-phosphate. Reaction R01061 (gap), as in step 2 of module M00002.
4. D-Glyceraldehyde 3-phosphate <=> Glycerone phosphate. Reaction R01015 (HQR01_09830), as in step 1 of module M00002.
5. D-Glyceraldehyde 3-phosphate + Glycerone phosphate <=> D-Fructose 1,6-bisphosphate. D-Fructose 1,6-bisphosphate <=> Glycerone phosphate + D-Glyceraldehyde 3-phosphate (R01068, EC 4.1.2.13). Catalysed by fructose-bisphosphate aldolase, class I: HQR01_08625.
6. D-Fructose 1,6-bisphosphate => D-Fructose 6-phosphate. D-Fructose 1,6-bisphosphate + H2O <=> D-Fructose 6-phosphate + Orthophosphate (R00762, EC 3.1.3.11). Catalysed by fructose-1,6-bisphosphatase II / sedoheptulose-1,7-bisphosphatase: glpX (HQR01_06285).
7. D-Fructose 6-phosphate + D-Glyceraldehyde 3-phosphate <=> D-Erythrose 4-phosphate + D-Xylulose 5-phosphate. Reaction R01067 (tkt), as in step 1 of module M00007.
8. D-Erythrose 4-phosphate + Glycerone phosphate => Sedoheptulose 1,7-bisphosphate. Sedoheptulose 1,7-bisphosphate <=> Glycerone phosphate + D-Erythrose 4-phosphate (R01829, EC 4.1.2.13). Catalysed by fructose-bisphosphate aldolase, class I: HQR01_08625.
9. From the product of step 7: D-Erythrose 4-phosphate + D-Fructose 6-phosphate <=> Sedoheptulose 7-phosphate + D-Glyceraldehyde 3-phosphate. Reaction R08575 (fsa), as in step 2 of module M00007.
10. From the product of step 8: Sedoheptulose 1,7-bisphosphate => Sedoheptulose 7-phosphate. Sedoheptulose 1,7-bisphosphate + H2O <=> Sedoheptulose 7-phosphate + Orthophosphate (R01845, EC 3.1.3.11, 3.1.3.37). Catalysed by fructose-1,6-bisphosphatase II / sedoheptulose-1,7-bisphosphatase: glpX.
11. Sedoheptulose 7-phosphate + D-Glyceraldehyde 3-phosphate <=> D-Ribose 5-phosphate + D-Xylulose 5-phosphate. Reaction R01641 (tkt), as in step 3 of module M00007.
12. D-Ribose 5-phosphate <=> D-Ribulose 5-phosphate. Reaction R01056 (rpiB), as in step 5 of module M00007.
13. From the product of step 11: D-Xylulose 5-phosphate <=> D-Ribulose 5-phosphate. Reaction R01529 (HQR01_05275), as in step 4 of module M00007.
14. D-Ribulose 5-phosphate => D-Ribulose 1,5-bisphosphate. Reaction R01523.

Pentose phosphate pathway (Pentose phosphate cycle) (module M00004, partly present):
1. beta-D-Glucose 6-phosphate => D-Glucono-1,5-lactone 6-phosphate. Reaction R02736 (zwf), as in step 1 of module M00008. Alternatively: beta-D-Glucose 6-phosphate + NAD+ <=> D-Glucono-1,5-lactone 6-phosphate + NADH + H+ (R10907, EC 1.1.1.363). Catalysed by glucose-6-phosphate 1-dehydrogenase: zwf.
2. D-Glucono-1,5-lactone 6-phosphate => 6-Phospho-D-gluconate. Reaction R02035 (HQR01_12425), as in step 2 of module M00008.
3. 6-Phospho-D-gluconate => D-Ribulose 5-phosphate. Reaction R01528 or R10221.
4. D-Ribulose 5-phosphate <=> D-Xylulose 5-phosphate. Reaction R01529 (HQR01_05275), as in step 4 of module M00007.
5. From the product of step 3: D-Ribulose 5-phosphate <=> D-Ribose 5-phosphate. Reaction R01056 (rpiB), as in step 5 of module M00007.
6. D-Ribose 5-phosphate + D-Xylulose 5-phosphate <=> Sedoheptulose 7-phosphate + D-Glyceraldehyde 3-phosphate. Reaction R01641 (tkt), as in step 3 of module M00007.
7. Sedoheptulose 7-phosphate + D-Glyceraldehyde 3-phosphate <=> D-Erythrose 4-phosphate + D-Fructose 6-phosphate. Reaction R08575 (fsa), as in step 2 of module M00007.
8. D-Erythrose 4-phosphate + D-Xylulose 5-phosphate <=> D-Fructose 6-phosphate + D-Glyceraldehyde 3-phosphate. Reaction R01067 (tkt), as in step 1 of module M00007.
9. D-Fructose 6-phosphate <=> alpha-D-Glucose 6-phosphate. alpha-D-Glucose 6-phosphate <=> D-Fructose 6-phosphate (R13199, EC 5.3.1.9). Catalysed by glucose-6-phosphate isomerase: pgi (HQR01_11740).
10. alpha-D-Glucose 6-phosphate <=> beta-D-Glucose 6-phosphate (R02739, EC 5.3.1.9). Catalysed by glucose-6-phosphate isomerase: pgi.

Reductive citrate cycle (Arnon-Buchanan cycle) (module M00173, partly present):
1. Acetyl-CoA <=> Pyruvate. 2 Reduced ferredoxin + Acetyl-CoA + CO2 + 2 H+ <=> 2 Oxidized ferredoxin + Pyruvate + CoA (R01196, EC 1.2.7.11). Catalysed by 2-oxoglutarate/2-oxoacid ferredoxin oxidoreductase subunit alpha: HQR01_10315; 2-oxoglutarate/2-oxoacid ferredoxin oxidoreductase subunit beta: HQR01_10310.
2. Pyruvate => Phosphoenolpyruvate. Reaction R00206 (HQR01_09275), as in step 2 of module M00169.
3. Phosphoenolpyruvate => Oxaloacetate. Orthophosphate + Oxaloacetate <=> H2O + Phosphoenolpyruvate + CO2 (R00345, EC 4.1.1.31). Catalysed by phosphoenolpyruvate carboxylase: HQR01_04080.
4. Oxaloacetate <=> (S)-Malate. Reaction R00342 (mdh), as in step 10 of module M00009.
5. (S)-Malate <=> Fumarate. Reaction R01082 (HQR01_05595, fumC), as in step 9 of module M00009.
6. Fumarate <=> Succinate. Reaction R02164 (HQR01_10420, HQR01_10105, sdhC, sdhD), as in step 8 of module M00009.
7. Succinate <=> Succinyl-CoA. Reaction R00405 (sucD, sucC), as in step 7 of module M00009.
8. Succinyl-CoA <=> 2-Oxoglutarate. Reaction R01197 (HQR01_10315, HQR01_10310), as in the alternative to steps 4-5 of module M00009.
9. 2-Oxoglutarate <=> Isocitrate. Reaction R00267 (HQR01_11050), as in step 3 of module M00009.
10. Isocitrate => cis-Aconitate. Reaction R01900 (acnA), as in step 2 of module M00009.
11. cis-Aconitate => Citrate. Reaction R01325 (acnA), as in step 2 of module M00009.
12. Citrate => (3S)-Citryl-CoA. Reaction R01322.
13. (3S)-Citryl-CoA => Oxaloacetate + Acetyl-CoA. Reaction R00354.

Propanoyl-CoA metabolism, propanoyl-CoA => succinyl-CoA (module M00741, partly present):
1. Propanoyl-CoA => (S)-Methylmalonyl-CoA. ATP + Propanoyl-CoA + HCO3- <=> ADP + Orthophosphate + (S)-Methylmalonyl-CoA (R01859, EC 6.4.1.3). Catalysed by propionyl-CoA carboxylase alpha subunit: HQR01_08330.
2. (S)-Methylmalonyl-CoA => (R)-Methylmalonyl-CoA. (R)-Methylmalonyl-CoA <=> (S)-Methylmalonyl-CoA (R02765, EC 5.1.99.1). Catalysed by methylmalonyl-CoA/ethylmalonyl-CoA epimerase: mce (HQR01_08300).
3. (R)-Methylmalonyl-CoA <=> Succinyl-CoA (R00833, EC 5.4.99.2). Catalysed by methylmalonyl-CoA mutase: scpA (HQR01_08315).

Further reactions:
* Acetyl-CoA => Malonyl-CoA. ATP + Acetyl-CoA + HCO3- <=> ADP + Orthophosphate + Malonyl-CoA (R00742, EC 6.4.1.2). Catalysed by acetyl-CoA carboxylase, biotin carboxylase subunit: accC (HQR01_07090); acetyl-CoA carboxylase carboxyl transferase subunit alpha: HQR01_08370; acetyl-CoA carboxylase carboxyl transferase subunit beta: HQR01_10965.
* 2-Methylfumaryl-CoA <=> 3-Methylfumaryl-CoA (R09283, EC 5.4.1.3). Catalysed by 2-methylfumaryl-CoA isomerase: HQR01_04835.
* 3-Methylfumaryl-CoA => (3S)-Citramalyl-CoA. 3-Methylfumaryl-CoA + H2O <=> (3S)-Citramalyl-CoA (R09282, EC 4.2.1.153). Catalysed by 3-methylfumaryl-CoA hydratase: HQR01_04845.
* Crotonoyl-CoA <=> (S)-3-Hydroxybutanoyl-CoA. (S)-3-Hydroxybutanoyl-CoA <=> Crotonoyl-CoA + H2O (R03026, EC 4.2.1.150). Catalysed by short-chain-enoyl-CoA hydratase: HQR01_08945.
* (S)-3-Hydroxybutanoyl-CoA <=> Acetoacetyl-CoA. (S)-3-Hydroxybutanoyl-CoA + NAD+ <=> Acetoacetyl-CoA + NADH + H+ (R01975, EC 1.1.1.35). Catalysed by 3-hydroxyacyl-CoA dehydrogenase: HQR01_14445.
* Acetoacetyl-CoA <=> Acetyl-CoA. 2 Acetyl-CoA <=> CoA + Acetoacetyl-CoA (R00238, EC 2.3.1.9). Catalysed by acetyl-CoA C-acetyltransferase: HQR01_01715, HQR01_04840, HQR01_04895, HQR01_10030, HQR01_12980, HQR01_13730, HQR01_14325.
* Acetoacetyl-CoA <=> (R)-3-Hydroxybutanoyl-CoA. (R)-3-Hydroxybutanoyl-CoA + NADP+ <=> Acetoacetyl-CoA + NADPH + H+ (R01977, EC 1.1.1.36). Catalysed by acetoacetyl-CoA reductase: phbB (HQR01_05000).
* (2S)-Ethylmalonyl-CoA <=> (2R)-Ethylmalonyl-CoA (R09979, EC 5.1.99.1). Catalysed by methylmalonyl-CoA/ethylmalonyl-CoA epimerase: mce.
* (2S)-Methylsuccinyl-CoA => 2-Methylfumaryl-CoA. (2S)-Methylsuccinyl-CoA + Electron-transferring flavoprotein <=> 2-Methylfumaryl-CoA + Reduced electron-transferring flavoprotein (R09293, EC 1.3.8.12). Catalysed by (2S)-methylsuccinyl-CoA dehydrogenase: HQR01_02800.
* alpha-D-Glucose => alpha-D-Glucose 6-phosphate. ATP + alpha-D-Glucose <=> ADP + alpha-D-Glucose 6-phosphate (R01786, EC 2.7.1.2). Catalysed by glucokinase: glk (HQR01_12095).
* Glycine => L-Serine. 5,10-Methylenetetrahydrofolate + Glycine + H2O <=> Tetrahydrofolate + L-Serine (R00945, EC 2.1.2.1). Catalysed by glycine hydroxymethyltransferase: HQR01_09050.
* D-Glycerate => 3-Phospho-D-glycerate. ATP + D-Glycerate <=> ADP + 3-Phospho-D-glycerate (R01514, EC 2.7.1.31). Catalysed by D-glycerate 3-kinase: HQR01_04495.
* Acetate => Acetyl-CoA. ATP + Acetate + CoA <=> AMP + Diphosphate + Acetyl-CoA (R00235, EC 6.2.1.1). Catalysed by acetyl-CoA synthetase: acs (HQR01_08155).
* 10-Formyltetrahydrofolate => 5,10-Methenyltetrahydrofolate. 5,10-Methenyltetrahydrofolate + H2O <=> 10-Formyltetrahydrofolate + H+ (R01655, EC 3.5.4.9). Catalysed by methylenetetrahydrofolate dehydrogenase (NADP+) / methenyltetrahydrofolate cyclohydrolase: folD (HQR01_04325).
* 5,10-Methenyltetrahydrofolate => 5,10-Methylenetetrahydrofolate. 5,10-Methylenetetrahydrofolate + NADP+ <=> 5,10-Methenyltetrahydrofolate + NADPH (R01220, EC 1.5.1.5). Catalysed by methylenetetrahydrofolate dehydrogenase (NADP+) / methenyltetrahydrofolate cyclohydrolase: folD.
* 5,10-Methylenetetrahydrofolate => 5-Methyltetrahydrofolate. 5-Methyltetrahydrofolate + NAD+ <=> 5,10-Methylenetetrahydrofolate + NADH + H+ (R07168, EC 1.5.1.54). Catalysed by methylenetetrahydrofolate reductase (NADH): metF (HQR01_12715).
* 3-Oxopropanoate => Acetyl-CoA. 3-Oxopropanoate + CoA + NAD+ <=> Acetyl-CoA + CO2 + NADH + H+ (R00705, EC 1.2.1.18, 1.2.1.27). Catalysed by malonate-semialdehyde dehydrogenase (acetylating) / methylmalonate-semialdehyde dehydrogenase: HQR01_12555.
* 3-Oxopropanoate => Acetyl-CoA. 3-Oxopropanoate + CoA + NADP+ <=> Acetyl-CoA + CO2 + NADPH + H+ (R00706, EC 1.2.1.18). Catalysed by malonate-semialdehyde dehydrogenase (acetylating) / methylmalonate-semialdehyde dehydrogenase: HQR01_12555.
* Oxaloacetate => Phosphoenolpyruvate. ATP + Oxaloacetate <=> ADP + Phosphoenolpyruvate + CO2 (R00341, EC 4.1.1.49). Catalysed by phosphoenolpyruvate carboxykinase (ATP): HQR01_00970.
* D-Ribose 5-phosphate <=> 5-Phospho-alpha-D-ribose 1-diphosphate. ATP + D-Ribose 5-phosphate <=> AMP + 5-Phospho-alpha-D-ribose 1-diphosphate (R01049, EC 2.7.6.1). Catalysed by ribose-phosphate pyrophosphokinase: HQR01_06290, HQR01_15105.
* (Z)-But-2-ene-1,2,3-tricarboxylate <=> (2S,3R)-3-Hydroxybutane-1,2,3-tricarboxylate. (2S,3R)-3-Hydroxybutane-1,2,3-tricarboxylate <=> (Z)-But-2-ene-1,2,3-tricarboxylate + H2O (R04425, EC 4.2.1.99). Catalysed by aconitate hydratase A / 2-methylisocitrate dehydratase: acnA.
* Pyruvate => Acetyl-CoA. Pyruvate + CoA + NAD+ <=> Acetyl-CoA + CO2 + NADH + H+ (R00209, EC 1.2.1.104). Catalysed by pyruvate dehydrogenase E1 component subunit alpha: pdhA (HQR01_09750); pyruvate dehydrogenase E1 component subunit beta: HQR01_09745; dihydrolipoyl dehydrogenase: lpdA; pyruvate dehydrogenase E2 component (dihydrolipoyllysine-residue acetyltransferase): HQR01_09535.
* (S)-3-Hydroxybutanoyl-CoA <=> Acetoacetyl-CoA. (S)-3-Hydroxybutanoyl-CoA + NADP+ <=> Acetoacetyl-CoA + NADPH + H+ (R01976, EC 1.1.1.157). Catalysed by 3-hydroxybutyryl-CoA dehydrogenase: HQR01_06625.
* 2-Oxoglutarate => Succinyl-CoA. 2-Oxoglutarate + CoA + NAD+ <=> Succinyl-CoA + CO2 + NADH + H+ (R08549, EC 1.2.1.105). Catalysed by 2-oxoglutarate dehydrogenase E1 component: HQR01_11350; dihydrolipoyl dehydrogenase: lpdA; 2-oxoglutarate dehydrogenase E2 component (dihydrolipoamide succinyltransferase): odhB.
* alpha-D-Glucose 6-phosphate <=> beta-D-Fructose 6-phosphate (R02740, EC 5.3.1.9). Catalysed by glucose-6-phosphate isomerase: pgi.
* L-Serine => Ammonia + Pyruvate. L-Serine <=> Pyruvate + Ammonia (R00220, EC 4.3.1.17, 4.3.1.19). Catalysed by L-serine dehydratase: HQR01_04525; threonine dehydratase: HQR01_01580, HQR01_11905.
* Formaldehyde => Formate. S-Formylglutathione + H2O <=> Formate + Glutathione (R00527, EC 3.1.2.12). Catalysed by S-formylglutathione hydrolase: fghA (HQR01_03965).
* Formaldehyde => Formate. S-(Hydroxymethyl)glutathione + NAD+ <=> S-Formylglutathione + NADH + H+ (R06983, EC 1.1.1.284). Catalysed by S-(hydroxymethyl)glutathione dehydrogenase / alcohol dehydrogenase: HQR01_03435, HQR01_03945.

Modules complete in this genome:
* Serine biosynthesis, glycerate-3P => serine (M00020)
* Cysteine biosynthesis, serine => cysteine (M00021)
* Citrate cycle, first carbon oxidation, oxaloacetate => 2-oxoglutarate (M00010)
* Citrate cycle, second carbon oxidation, 2-oxoglutarate => oxaloacetate (M00011)
* Glyoxylate cycle (M00012)
* Glycolysis, core module involving three-carbon compounds (M00002)
* PRPP biosynthesis, ribose-5P => PRPP (M00005)
* Pentose phosphate pathway, non-oxidative phase, fructose-6P => ribose-5P (M00007)
* Entner-Doudoroff pathway, glucose-6P => glyceraldehyde-3P + pyruvate (M00008)
* Citrate cycle (TCA cycle, Krebs cycle) (M00009)
* Glycine cleavage system (M00621)
* CAM (Crassulacean acid metabolism), dark (M00168)
* Pyruvate oxidation, pyruvate => acetyl-CoA (M00307)
* CAM (Crassulacean acid metabolism), light (M00169)
